Pathway: Arginine biosynthesis - Novosphingobium sp. P6W
KEGG pathway nov00220
Organism: Novosphingobium sp. P6W (Prokaryotes > Bacteria > Alphaproteobacteria > Novosphingobium)
The steps and any description are KEGG's general ones. This genome's genes are matched to them by orthology.
Class: Metabolism > Amino acid metabolism

## Ornithine biosynthesis, glutamate => ornithine (module M00028, complete in this genome)
Step 1: L-Glutamate => N-Acetyl-L-glutamate. Acetyl-CoA + L-Glutamate <=> CoA + N-Acetyl-L-glutamate (R00259, EC 2.3.1.1). Catalysed by glutamate N-acetyltransferase / amino-acid N-acetyltransferase: TQ38_007500.
Step 2: N-Acetyl-L-glutamate => N-Acetyl-L-glutamate 5-phosphate. ATP + N-Acetyl-L-glutamate <=> ADP + N-Acetyl-L-glutamate 5-phosphate (R02649, EC 2.7.2.8). Catalysed by acetylglutamate kinase: argB (TQ38_003855).
Step 3: N-Acetyl-L-glutamate 5-phosphate => N-Acetyl-L-glutamate 5-semialdehyde. N-Acetyl-L-glutamate 5-semialdehyde + Orthophosphate + NADP+ <=> N-Acetyl-L-glutamate 5-phosphate + NADPH + H+ (R03443, EC 1.2.1.38). Catalysed by N-acetyl-gamma-glutamyl-phosphate reductase: argC (TQ38_015505).
Step 4: N-Acetyl-L-glutamate 5-semialdehyde => N-Acetylornithine. N-Acetylornithine + 2-Oxoglutarate <=> N-Acetyl-L-glutamate 5-semialdehyde + L-Glutamate (R02283, EC 2.6.1.11). Catalysed by acetylornithine/N-succinyldiaminopimelate aminotransferase: TQ38_016080.
Step 5: N-Acetylornithine <=> L-Ornithine. N-Acetylornithine + L-Glutamate <=> L-Ornithine + N-Acetyl-L-glutamate (R02282, EC 2.3.1.35). Catalysed by glutamate N-acetyltransferase / amino-acid N-acetyltransferase: TQ38_007500.

## Arginine biosynthesis, ornithine => arginine (module M00844, complete in this genome)
Step 1: Carbamoyl phosphate + L-Ornithine => L-Citrulline. Carbamoyl phosphate + L-Ornithine <=> Orthophosphate + L-Citrulline (R01398, EC 2.1.3.3). Catalysed by ornithine carbamoyltransferase: argF (TQ38_016075).
Step 2: L-Citrulline + L-Aspartate => N-(L-Arginino)succinate. ATP + L-Citrulline + L-Aspartate <=> AMP + Diphosphate + N-(L-Arginino)succinate (R01954, EC 6.3.4.5). Catalysed by argininosuccinate synthase: TQ38_012720.
Step 3: N-(L-Arginino)succinate => L-Arginine + Fumarate. N-(L-Arginino)succinate <=> Fumarate + L-Arginine (R01086, EC 4.3.2.1). Catalysed by argininosuccinate lyase: argH (TQ38_015180).

## Ornithine-ammonia cycle (module M00978, partly present)
Step 1: Ammonia => L-Glutamine. ATP + L-Glutamate + Ammonia <=> ADP + Orthophosphate + L-Glutamine (R00253, EC 6.3.1.2). Catalysed by glutamine synthetase: glnA (TQ38_015515).
Step 2: L-Glutamine => Carbamoyl phosphate. 2 ATP + L-Glutamine + HCO3- + H2O <=> 2 ADP + Orthophosphate + L-Glutamate + Carbamoyl phosphate (R00575, EC 6.3.5.5). Catalysed by carbamoyl-phosphate synthase large subunit: TQ38_010035; carbamoyl-phosphate synthase small subunit: TQ38_010045.
Step 3: Carbamoyl phosphate => L-Citrulline. Reaction R01398 (argF), as in step 1 of module M00844.
Step 4: L-Citrulline => N-(L-Arginino)succinate. Reaction R01954 (TQ38_012720), as in step 2 of module M00844.
Step 5: N-(L-Arginino)succinate => L-Arginine. Reaction R01086 (argH), as in step 3 of module M00844.
Step 6: L-Arginine => CO2 + Ammonia. Reaction R13308. No gene is listed for this step.

## Further reactions
L-Glutamate <=> Ammonia. L-Glutamate + NAD+ + H2O <=> 2-Oxoglutarate + Ammonia + NADH + H+ (R00243, EC 1.4.1.2). Catalysed by glutamate dehydrogenase: TQ38_014190.
L-Glutamine => Ammonia. L-Glutamine + H2O <=> L-Glutamate + Ammonia (R00256, EC 3.5.1.2, 6.3.5.5). Catalysed by glutaminase: TQ38_011780; carbamoyl-phosphate synthase large subunit: TQ38_010035; carbamoyl-phosphate synthase small subunit: TQ38_010045; phosphoribosylformylglycinamidine synthase subunit PurQ / glutaminase: TQ38_007325.
Urea <=> Urea-1-carboxylate. ATP + Urea + HCO3- <=> ADP + Orthophosphate + Urea-1-carboxylate (R00774, EC 6.3.4.6). Catalysed by urea/guanidine carboxylase: uca (TQ38_016740).
Urea-1-carboxylate => CO2. Urea-1-carboxylate + H2O <=> 2 CO2 + 2 Ammonia (R00005, EC 3.5.1.54). Catalysed by allophanate hydrolase: atzF (TQ38_016735).
2-Oxoglutarate => L-Glutamate. L-Aspartate + 2-Oxoglutarate <=> Oxaloacetate + L-Glutamate (R00355, EC 2.6.1.1). Catalysed by aspartate aminotransferase: TQ38_015865.

## Compounds on the reference map, across all species
CO2; Ammonia; L-Glutamate; 2-Oxoglutarate; L-Aspartate; L-Arginine; L-Glutamine; L-Ornithine; Urea; Fumarate; Carbamoyl phosphate; HCO3-; L-Citrulline; N-Acetylornithine; N-Acetyl-L-glutamate; Urea-1-carboxylate; N-Acetyl-L-glutamate 5-semialdehyde; N-(L-Arginino)succinate; N-Acetyl-L-glutamate 5-phosphate; N-Acetyl-L-citrulline; LysW-L-glutamate; LysW-L-glutamyl 5-phosphate; LysW-L-glutamate 5-semialdehyde; LysW-L-ornithine

## Modules complete in this genome
Ornithine biosynthesis, glutamate => ornithine (M00028)
Arginine biosynthesis, ornithine => arginine (M00844)

## Related pathways
Citrate cycle (TCA cycle); Pyrimidine metabolism; Alanine, aspartate and glutamate metabolism; Arginine and proline metabolism; D-Amino acid metabolism; Nitrogen metabolism
